De Novo Triacylglycerol Biosynthesis TG(16:0/20:3(5Z,8Z,11Z)/22:1(13Z)) (SMP0065373, PW066383)

Organism: Mus musculus
Category: Metabolite Pathway / Metabolic
Propagated by homology from SMP0017886

Summary
A triglyceride (TG, triacylglycerol, TAG, or triacylglyceride) is an ester derived from glycerol and three fatty acids. Triglycerides are the main constituents of body fat in humans and other animals, as well as vegetable fat. They are also present in the blood to enable the bidirectional transference of adipose fat and blood glucose from the liver, and are a major component of human skin oils (Wikipedia). De novo biosynthesis of triglycerides is also known as the phosphatidic acid pathway, and it is mainly associated with the liver and adipose tissue. All membrane-localized enzymes are coloured dark green in the image. First, dihydroxyacetone phosphate (or glycerone phosphate) from glycolysis is used by the cytosolic enzyme glycerol-3-phosphate dehydrogenase [NAD(+)] to synthesize sn-glycerol 3-phosphate. Second, the mitochondrial outer membrane enzyme glycerol-3-phosphate acyltransferase esterifies an acyl-group to the sn-1 position of sn-glycerol 3-phosphate to form 1-acyl-sn-glycerol 3-phosphate (lysophosphatidic acid or LPA). The next three steps are localized to the endoplasmic reticulum membrane. The enzyme 1-acyl-sn-glycerol-3-phosphate acyltransferase converts LPA into phosphatidic acid (1,2-diacyl-sn-glycerol 3-phosphate) by esterifying an acyl-group to the sn-2 position of the glycerol backbone. Next, magnesium-dependent phosphatidate phosphatase catalyzes the conversion of phosphatidic acid into diacylglycerol. Last, the enzyme diacylglycerol O-acyltransferase synthesizes triacylglycerol from diacylglycerol and a fatty acyl-CoA.

Proteins
Diacylglycerol O-acyltransferase 1 (Dgat1, Q9Z2A7); Glycerol-3-phosphate acyltransferase 1, mitochondrial (Gpam, Q61586); Phosphatidate phosphatase LPIN1 (Lpin1, Q91ZP3); 1-acyl-sn-glycerol-3-phosphate acyltransferase beta (Agpat2, Q8K3K7); Glycerol-3-phosphate dehydrogenase [NAD(+)], cytoplasmic (Gpd1, P13707)

Metabolites
Coenzyme A; DG(16:0/20:3(5Z,8Z,11Z)/0:0); Dihydroxyacetone phosphate; Erucoyl-CoA; Glycerol 3-phosphate; Hydrogen Ion; LPA(16:0/0:0); Meadoyl-CoA; NAD; NADH; PA(16:0/20:3(5Z,8Z,11Z)); Palmityl-CoA; Phosphate; TG(16:0/20:3(5Z,8Z,11Z)/22:1(13Z)); Water

Reactions and transport
1. NADH + Dihydroxyacetone phosphate + Hydrogen Ion => NAD + Glycerol 3-phosphate; catalyst: Glycerol-3-phosphate dehydrogenase [NAD(+)], cytoplasmic (Gpd1)
2. Palmityl-CoA + Glycerol 3-phosphate => Coenzyme A + LPA(16:0/0:0); catalyst: Glycerol-3-phosphate acyltransferase 1, mitochondrial (Gpam)
3. Transport: LPA(16:0/0:0) [Mitochondrial Outer Membrane] => LPA(16:0/0:0) [Endoplasmic Reticulum Membrane]
4. LPA(16:0/0:0) + Meadoyl-CoA => Coenzyme A + PA(16:0/20:3(5Z,8Z,11Z)); catalyst: 1-acyl-sn-glycerol-3-phosphate acyltransferase beta (Agpat2)
5. Water + PA(16:0/20:3(5Z,8Z,11Z)) => DG(16:0/20:3(5Z,8Z,11Z)/0:0) + Phosphate; catalyst: Phosphatidate phosphatase LPIN1 (Lpin1)
6. DG(16:0/20:3(5Z,8Z,11Z)/0:0) + Erucoyl-CoA => Coenzyme A + TG(16:0/20:3(5Z,8Z,11Z)/22:1(13Z)); catalyst: Diacylglycerol O-acyltransferase 1 (Dgat1)

Linked pathways
Glycolysis via Dihydroxyacetone phosphate

References
PMID 8944226, PMID 3027100, PMID 3755721, PMID 3015943, PMID 11792863, PMID 11138012, PMID 16141072